Microbial metabolism in diverse environments - Mesoplasma entomophilum
KEGG pathway ment01120
Organism: Mesoplasma entomophilum (Prokaryotes > Bacteria > Mycoplasmatota > Mesoplasma)
Genes are placed on KEGG's reference pathway by orthology. The organism may not use every step.
Only part of this genome's gene assignments is listed here.
Class: Pathway map

[Reductive pentose phosphate cycle (Calvin cycle) (module M00165, partly present)]
(1) CO2 + D-Ribulose 1,5-bisphosphate <=> 3-Phospho-D-glycerate. Reaction R00024.
(2) 3-Phospho-D-glycerate <=> 3-Phospho-D-glyceroyl phosphate. ATP + 3-Phospho-D-glycerate <=> ADP + 3-Phospho-D-glyceroyl phosphate (R01512, EC 2.7.2.3). Catalysed by phosphoglycerate kinase: pgk (CS528_03265).
(3) 3-Phospho-D-glyceroyl phosphate <=> D-Glyceraldehyde 3-phosphate. D-Glyceraldehyde 3-phosphate + Orthophosphate + NAD+ <=> 3-Phospho-D-glyceroyl phosphate + NADH + H+ (R01061, EC 1.2.1.12). Catalysed by glyceraldehyde 3-phosphate dehydrogenase (phosphorylating): gap (CS528_03270).
(4) D-Glyceraldehyde 3-phosphate <=> Glycerone phosphate (R01015, EC 5.3.1.1). Catalysed by triosephosphate isomerase (TIM): CS528_02860.
(5) D-Glyceraldehyde 3-phosphate + Glycerone phosphate <=> D-Fructose 1,6-bisphosphate. D-Fructose 1,6-bisphosphate <=> Glycerone phosphate + D-Glyceraldehyde 3-phosphate (R01068, EC 4.1.2.13). Catalysed by fructose-bisphosphate aldolase, class II: fba (CS528_03585).
(6) D-Fructose 1,6-bisphosphate <=> D-Fructose 6-phosphate. Reaction R00762.
(7) D-Fructose 6-phosphate + D-Glyceraldehyde 3-phosphate <=> D-Erythrose 4-phosphate + D-Xylulose 5-phosphate (R01067, EC 2.2.1.1). Catalysed by transketolase: tkt (CS528_01865).
(8) D-Erythrose 4-phosphate + Glycerone phosphate <=> Sedoheptulose 1,7-bisphosphate. Sedoheptulose 1,7-bisphosphate <=> Glycerone phosphate + D-Erythrose 4-phosphate (R01829, EC 4.1.2.13). Catalysed by fructose-bisphosphate aldolase, class II: fba.
(9) From the product of step 7: D-Erythrose 4-phosphate + D-Fructose 6-phosphate <=> Sedoheptulose 7-phosphate + D-Glyceraldehyde 3-phosphate. Reaction R08575.
(10) From the product of step 8: Sedoheptulose 1,7-bisphosphate <=> Sedoheptulose 7-phosphate. Reaction R01845.
(11) Sedoheptulose 7-phosphate + D-Glyceraldehyde 3-phosphate <=> D-Ribose 5-phosphate + D-Xylulose 5-phosphate (R01641, EC 2.2.1.1). Catalysed by transketolase: tkt.
(12) D-Ribose 5-phosphate <=> D-Ribulose 5-phosphate (R01056, EC 5.3.1.6). Catalysed by ribose 5-phosphate isomerase B: rpiB (CS528_00540).
(13) From the product of step 11: D-Xylulose 5-phosphate <=> D-Ribulose 5-phosphate. Reaction R01529.
(14) D-Ribulose 5-phosphate <=> D-Ribulose 1,5-bisphosphate. Reaction R01523.

[Further reactions]
  Glycine <=> L-Serine. 5,10-Methylenetetrahydrofolate + Glycine + H2O <=> Tetrahydrofolate + L-Serine (R00945, EC 2.1.2.1). Catalysed by glycine hydroxymethyltransferase: glyA (CS528_00545).
  Acetyl phosphate <=> Acetyl-CoA. Acetyl-CoA + Orthophosphate <=> CoA + Acetyl phosphate (R00230, EC 2.3.1.8). Catalysed by phosphate acetyltransferase: pta (CS528_00215).
  D-Fructose 6-phosphate <=> D-Fructose 1,6-bisphosphate. ATP + D-Fructose 6-phosphate <=> ADP + D-Fructose 1,6-bisphosphate (R00756, EC 2.7.1.11). Catalysed by 6-phosphofructokinase 1: pfkA (CS528_00935).
  Pyruvate <=> Phosphoenolpyruvate. ATP + Pyruvate <=> ADP + Phosphoenolpyruvate (R00200, EC 2.7.1.40). Catalysed by pyruvate kinase: pyk (CS528_00940).
  Pyruvate <=> Acetyl-CoA. Pyruvate + CoA + NAD+ <=> Acetyl-CoA + CO2 + NADH + H+ (R00209, EC 1.2.1.104). Catalysed by pyruvate dehydrogenase E1 component subunit alpha: pdhA (CS528_00195); dihydrolipoyl dehydrogenase: lpdA (CS528_00210).
  2-Oxoglutarate <=> Succinyl-CoA. 2-Oxoglutarate + CoA + NAD+ <=> Succinyl-CoA + CO2 + NADH + H+ (R08549, EC 1.2.1.105). Catalysed by dihydrolipoyl dehydrogenase: lpdA.
  D-Glyceraldehyde 3-phosphate <=> 3-Phospho-D-glycerate. D-Glyceraldehyde 3-phosphate + NADP+ + H2O <=> 3-Phospho-D-glycerate + NADPH + H+ (R01058, EC 1.2.1.9). Catalysed by glyceraldehyde-3-phosphate dehydrogenase (NADP+): CS528_01380.
  L-Serine <=> 5,10-Methylenetetrahydromethanopterin. L-Serine + 5,6,7,8-Tetrahydromethanopterin <=> 5,10-Methylenetetrahydromethanopterin + Glycine + H2O (R09099, EC 2.1.2.1). Catalysed by glycine hydroxymethyltransferase: glyA.
  Carbamoyl phosphate <=> Ammonia + CO2. ATP + Ammonia + HCO3- <=> ADP + Carbamoyl phosphate + H2O (R00150, EC 2.7.2.2). Catalysed by carbamate kinase: CS528_02285.
  D-Fructose 1-phosphate <=> Glycerone phosphate. D-Fructose 1-phosphate <=> Glycerone phosphate + D-Glyceraldehyde (R02568, EC 4.1.2.13). Catalysed by fructose-bisphosphate aldolase, class II: fba.
  (S)-Lactate <=> Pyruvate. (S)-Lactate + NAD+ <=> Pyruvate + NADH + H+ (R00703, EC 1.1.1.27). Catalysed by L-lactate dehydrogenase: CS528_03370.
  D-Allose 6-phosphate <=> D-Allulose 6-phosphate (R09030, EC 5.3.1.6). Catalysed by ribose 5-phosphate isomerase B: rpiB.

[Modules complete in this genome]
  Phosphate acetyltransferase-acetate kinase pathway, acetyl-CoA => acetate (M00579)
